One subsystem of LiH2_transposed_filled_constrained (YahyaFarooqi/AntiGEM), a genome-scale metabolic model of Bacillus subtilis subsp. subtilis str. 168: 6 reactions and 5 genes.
The model file names no subsystems; reactions are grouped by the subsystem or pathway that their identifiers have in BiGG, VMH, KEGG or MetaCyc, so a group may be only a fragment of its pathway.

1. Glycerol kinase, EC 2.7.1.30
   ATP + Glycerol => ADP + Glycerol 3-phosphate + H+  (cytosol)
   Genes: glpK [BSU09290]

2. Deoxyribose-phosphate aldolase, EC 4.1.2.4
   Acetaldehyde + Glyceraldehyde 3-phosphate => 2-Deoxy-D-ribose 5-phosphate  (cytosol)
   Genes: deoC [BSU39420]

3. Phosphopentomutase 2 (deoxyribose), EC 5.4.2.7
   2-Deoxy-D-ribose 5-phosphate => 2-Deoxy-D-ribose 1-phosphate  (cytosol)
   Genes: deoB [BSU23500]

4. Phosphopentomutase, EC 5.4.2.7, 5.4.2.2
   Alpha-D-Ribose 5-phosphate => Alpha-D-Ribose 1-phosphate  (cytosol)
   Genes: deoB [BSU23500]

5. Fructose-1-phosphate kinase, EC 2.7.1.56
   ATP + D-Fructose 1-phosphate => ADP + D-Fructose 1,6-bisphosphate + H+  (cytosol)
   Genes: fruK [BSU14390] Closed in the default model.

6. Phosphoglucomutase, EC 5.4.2.2, 5.4.2.8, 5.4.2.5
   D-Glucose 6-phosphate => D-Glucose 1-phosphate  (cytosol)
   Genes: glmM [BSU01770]

Genes: glpK, deoC, deoB, fruK, glmM

Subsystem: Alternate Carbon Metabolism